Alanine and aspartate metabolism in Pseudomonas aeruginosa MSH 10
Subsystem of AGORA2 Pseudomonas aeruginosa MSH 10, a genome-scale metabolic model of Pseudomonas aeruginosa MSH 10, version 2.01. It holds 11 reactions and 27 genes.
Reactions are grouped by the subsystem they have in other AGORA2 strains.

1. Alanine Racemase (ALAR), EC 5.1.1.1
   L-alanine ⇌ D-alanine  (cytoplasm)
   Genes: 1331059.3.4862.peg or 1331059.3.5255.peg

2. D-alanine--D-alanine ligase (EC 6.3.2.4) (ALAALA)
   2 D-alanine + ATP → ADP + D-Alanyl-D-alanine + H+ + phosphate  (cytoplasm)

3. D-Amino acid dehydrogenase (DAAD), EC 1.4.99.1
   D-alanine + FAD + H2O → FADH2 + Ammonium + Pyruvate  (cytoplasm)
   Genes: L346_RS30240 or WP_003098274.1

4. ala-L[c]:3-oxopropanoate aminotransferase (L_ALAOPAT), EC 2.6.1.18
   2-methyl-3-oxopropanoate + L-alanine ⇌ (S)-3-aminoisobutyric acid + Pyruvate  (cytoplasm)
   Genes: L346_RS30195 or L346_RS27425 or L346_RS32785 or L346_RS28220 or L346_RS27815

5. N-Acetyl-L-Aspartate Amidohydrolase (NACASPAH), EC 3.5.1.15
   N-acetyl-L-aspartate(2-) + H2O → Acetate + L-aspartate  (cytoplasm)
   Genes: L346_RS32215

6. Argininosuccinate Synthase (ARGSS), EC 6.3.4.5
   L-aspartate + ATP + L-citrulline → AMP + N(omega)-(L-Arginino)succinate + H+ + Diphosphate  (cytoplasm)
   Genes: 1331059.3.793_23.peg

7. Argininosuccinate Lyase (ARGSL), EC 4.3.2.1
   N(omega)-(L-Arginino)succinate ⇌ L-arginine + Fumarate  (cytoplasm)
   Genes: 1331059.3.1793_25.peg or 1331059.3.4902_26.peg or 1331059.3.801_25.peg

8. Asparagine Synthase (Glutamine-Hydrolysing) (ASNS1), EC 6.3.5.4
   L-aspartate + ATP + L-glutamine + H2O → AMP + L-asparagine + L-glutamate + H+ + Diphosphate  (cytoplasm)
   Genes: 1331059.3.2385_11.peg or 1331059.3.3353_11.peg or 1331059.3.4528_11.peg or 1331059.3.840_11.peg

9. L-Asparagine Amidohydrolase / Cyanoamino Acid Metabolism / Nitrogen Metabolism Ec:3.5.1.1 Ec:3.5.1.38 (r0127)
   L-asparagine + H2O → L-aspartate + Ammonium  (cytoplasm)
   Genes: 1331059.3.2207_16.peg or 1331059.3.3227_15.peg

10. L-aspartase (ASPT), EC 4.3.1.1
   L-aspartate → Fumarate + Ammonium  (cytoplasm)
   Genes: L346_RS29590 or L346_RS21600 or WP_003096822.1

11. Aspartate Transaminase (ASPTA), EC 2.6.1.1
   2-Oxoglutarate + L-aspartate ⇌ L-glutamate + Oxaloacetate  (cytoplasm)
   Genes: 1331059.3.118.peg or 1331059.3.155.peg or 1331059.3.2901.peg or 1331059.3.3699.peg

Genes: 1331059.3.4862.peg, 1331059.3.5255.peg, 1331059.3.1793_25.peg, 1331059.3.4902_26.peg, 1331059.3.801_25.peg, 1331059.3.793_23.peg, 1331059.3.2385_11.peg, 1331059.3.3353_11.peg, 1331059.3.4528_11.peg, 1331059.3.840_11.peg, L346_RS29590, L346_RS21600, WP_003096822.1, 1331059.3.118.peg, 1331059.3.155.peg, 1331059.3.2901.peg, 1331059.3.3699.peg, L346_RS30240, WP_003098274.1, L346_RS30195, L346_RS27425, L346_RS32785, L346_RS28220, L346_RS27815, L346_RS32215, 1331059.3.2207_16.peg, 1331059.3.3227_15.peg